Cardiolipin Biosynthesis CL(14:1(9Z)/14:1(9Z)/18:2(9Z,12Z)/20:1(11Z)) (SMP0097065, PW098088)

Organism: Drosophila melanogaster
Category: Metabolic

Description:
Cardiolipin (CL) is an important component of the inner mitochondrial membrane where it constitutes about 20% of the total lipid composition. It is essential for the optimal function of numerous enzymes that are involved in mitochondrial energy metabolism (Wikipedia). Cardiolipin biosynthesis occurs mainly in the mitochondria, but there also exists an alternative synthesis route for CDP-diacylglycerol that takes place in the endoplasmic reticulum. This second route may supplement this pathway. All membrane-localized enzymes are coloured dark green in the image. First, dihydroxyacetone phosphate (or glycerone phosphate) from glycolysis is used by the cytosolic enzyme glycerol-3-phosphate dehydrogenase [NAD(+)] to synthesize sn-glycerol 3-phosphate. Second, the mitochondrial outer membrane enzyme glycerol-3-phosphate acyltransferase esterifies an acyl-group to the sn-1 position of sn-glycerol 3-phosphate to form 1-acyl-sn-glycerol 3-phosphate (lysophosphatidic acid or LPA). Third, the enzyme 1-acyl-sn-glycerol-3-phosphate acyltransferase converts LPA into phosphatidic acid (PA or 1,2-diacyl-sn-glycerol 3-phosphate) by esterifying an acyl-group to the sn-2 position of the glycerol backbone. PA is then transferred to the inner mitochondrial membrane to continue cardiolipin synthesis. Fourth, magnesium-dependent phosphatidate cytidylyltransferase catalyzes the conversion of PA into CDP-diacylglycerol. Fifth, CDP-diacylglycerol--glycerol-3-phosphate 3-phosphatidyltransferase synthesizes phosphatidylglycerophosphate (PGP). Sixth, phosphatidylglycerophosphatase and protein-tyrosine phosphatase dephosphorylates PGP to form phosphatidylglycerol (PG). Last, cardiolipin synthase catalyzes the synthesis of cardiolipin by transferring a phosphatidyl group from a second CDP-diacylglycerol to PG. It requires a divalent metal cation cofactor.

Proteins:
Phosphatidate cytidylyltransferase (CdsA-RA, B6IDT4); BcDNA.GH07066 (mino, Q9Y137); 1-acyl-sn-glycerol-3-phosphate acyltransferase (Agpat1, Q9VYJ4); Glycerol-3-phosphate dehydrogenase [NAD(+)], cytoplasmic (Gpdh, Q9VML0); CDP-diacylglycerol--glycerol-3-phosphate 3-phosphatidyltransferase (PL D, Q9VE36); Phosphatidylglycerophosphatase and protein-tyrosine phosphatase 1 (PTPMT1, Q9VCI6); Probable cardiolipin synthase (CMP-forming) (CLS, Q9VBN4)

Metabolites:
CDP-DG(14:1(9Z)/14:1(9Z)); CDP-DG(18:2(9Z,12Z)/20:1(11Z)); CL(14:1(9Z)/14:1(9Z)/18:2(9Z,12Z)/20:1(11Z)); Coenzyme A; Cytidine monophosphate; Cytidine triphosphate; Dihydroxyacetone phosphate; Glycerol 3-phosphate; Hydrogen Ion; LPA(14:1(9Z)/0:0); Myristoleoyl-CoA; NAD; NADH; PA(14:1(9Z)/14:1(9Z)); PG(14:1(9Z)/14:1(9Z)); PGP(14:1(9Z)/14:1(9Z)); Phosphate; Pyrophosphate; Water

Reactions and transport:
1. NADH + Dihydroxyacetone phosphate + Hydrogen Ion => NAD + Glycerol 3-phosphate; catalysed by Glycerol-3-phosphate dehydrogenase [NAD(+)], cytoplasmic (Gpdh)
2. Myristoleoyl-CoA + Glycerol 3-phosphate => Coenzyme A + LPA(14:1(9Z)/0:0); catalysed by BcDNA.GH07066 (mino)
3. Myristoleoyl-CoA + LPA(14:1(9Z)/0:0) => Coenzyme A + PA(14:1(9Z)/14:1(9Z)); catalysed by 1-acyl-sn-glycerol-3-phosphate acyltransferase (Agpat1)
4. Transport: PA(14:1(9Z)/14:1(9Z)) [Mitochondrial Outer Membrane] => PA(14:1(9Z)/14:1(9Z)) [Mitochondrial Inner Membrane]
5. Cytidine triphosphate + PA(14:1(9Z)/14:1(9Z)) => CDP-DG(14:1(9Z)/14:1(9Z)) + Pyrophosphate; catalysed by Phosphatidate cytidylyltransferase (CdsA-RA); EC 2.7.7.41
6. CDP-DG(14:1(9Z)/14:1(9Z)) + Glycerol 3-phosphate => Cytidine monophosphate + PGP(14:1(9Z)/14:1(9Z)); catalysed by CDP-diacylglycerol--glycerol-3-phosphate 3-phosphatidyltransferase (PL D); EC 2.7.8.5
7. Water + PGP(14:1(9Z)/14:1(9Z)) => PG(14:1(9Z)/14:1(9Z)) + Phosphate; catalysed by Phosphatidylglycerophosphatase and protein-tyrosine phosphatase 1 (PTPMT1)
8. CDP-DG(18:2(9Z,12Z)/20:1(11Z)) + PG(14:1(9Z)/14:1(9Z)) => Cytidine monophosphate + CL(14:1(9Z)/14:1(9Z)/18:2(9Z,12Z)/20:1(11Z)); catalysed by Probable cardiolipin synthase (CMP-forming) (CLS)

Linked pathways:
Glycolysis via Dihydroxyacetone phosphate

References:
PMID 21676256, PMID 22409430